# Oxidative phosphorylation - Streptomyces lydicus 103
KEGG pathway slc00190
Organism: Streptomyces lydicus 103 (Prokaryotes > Bacteria > Actinomycetota > Streptomyces)
Derived from the reference map by orthology, which does not show that the pathway is active here.
Class: Metabolism > Energy metabolism

Reactions:
- Succinate + Quinone => Fumarate + Hydroquinone. Quinone + Succinate <=> Hydroquinone + Fumarate (R02164, EC 1.3.5.1). Catalysed by succinate dehydrogenase flavoprotein subunit: sdhA (SL103_09045), SL103_30310, SL103_31375; succinate dehydrogenase iron-sulfur subunit: SL103_09040, SL103_30315, SL103_31380; succinate dehydrogenase cytochrome b subunit: SL103_09050, SL103_31365; succinate dehydrogenase membrane anchor subunit: SL103_31370.
- Ubiquinone + NADH + H+ => Ubiquinol + NAD+. Ubiquinone + NADH + H+ + 4 H+ <=> Ubiquinol + NAD+ + 4 H+ (R11945, EC 7.1.1.2). Catalysed by NADH-quinone oxidoreductase subunit A: SL103_01845, SL103_02005; NADH-quinone oxidoreductase subunit B: SL103_01850, SL103_02010; NADH-quinone oxidoreductase subunit C: SL103_01855, SL103_02015; NADH-quinone oxidoreductase subunit D: SL103_01860, SL103_33330; NADH-quinone oxidoreductase subunit E: SL103_01865; NADH-quinone oxidoreductase subunit F: SL103_01870; NADH-quinone oxidoreductase subunit G: SL103_01875; NADH-quinone oxidoreductase subunit H: SL103_01880, SL103_02020; NADH-quinone oxidoreductase subunit I: SL103_01885, SL103_02025; NADH-quinone oxidoreductase subunit J: SL103_01890, SL103_02030; NADH-quinone oxidoreductase subunit K: SL103_01895, SL103_02035; NADH-quinone oxidoreductase subunit L: SL103_01900, SL103_02040; NADH-quinone oxidoreductase subunit M: SL103_01905, SL103_02045; NADH-quinone oxidoreductase subunit N: SL103_01910, SL103_02050.

Other genes on the map:
- SL103_01410: NADH:quinone reductase (non-electrogenic) [K03885; EC 1.6.5.9]
- SL103_03830: NADH:quinone reductase (non-electrogenic) [K03885; EC 1.6.5.9]
- SL103_07500: cytochrome c oxidase subunit I [K02274; EC 7.1.1.9]
- SL103_08510: cytochrome c oxidase subunit II [K02275; EC 7.1.1.9]
- SL103_08515: cytochrome c oxidase subunit I [K02274; EC 7.1.1.9]
- SL103_08520: cytochrome c oxidase subunit IV [K27109; EC 7.1.1.9]
- SL103_08535: cytochrome c oxidase subunit III [K02276; EC 7.1.1.9]
- SL103_08540: quinol---cytochrome-c reductase cytochrome c subunit [K03889; EC 7.1.1.8]
- SL103_08545: quinol---cytochrome c reductase iron-sulfur subunit [K03890; EC 7.1.1.8]
- SL103_08550: quinol---cytochrome-c reductase cytochrome b subunit [K03891; EC 7.1.1.8]
- SL103_09610: heme o synthase [K02257; EC 2.5.1.141]
- SL103_09625: heme a synthase [K02259; EC 1.17.99.9]
- SL103_15340: cytochrome c oxidase subunit I [K02274; EC 7.1.1.9]
- SL103_15350: quinol---cytochrome-c reductase cytochrome b subunit [K03891; EC 7.1.1.8]
- SL103_15415: polyphosphate kinase [K22468; EC 2.7.4.34]
- SL103_16230: cytochrome c oxidase subunit I [K02274; EC 7.1.1.9]
- SL103_17925: cytochrome bd ubiquinol oxidase subunit I [K00425; EC 7.1.1.7]
- SL103_17930: cytochrome bd ubiquinol oxidase subunit II [K00426; EC 7.1.1.7]
- SL103_21905: NADH:quinone reductase (non-electrogenic) [K03885; EC 1.6.5.9]
- SL103_24725: cytochrome bd ubiquinol oxidase subunit II [K00426; EC 7.1.1.7]
- SL103_24730: cytochrome bd ubiquinol oxidase subunit I [K00425; EC 7.1.1.7]
- SL103_29060: F-type H+-transporting ATPase subunit epsilon [K02114]
- SL103_29065: F-type H+/Na+-transporting ATPase subunit beta [K02112; EC 7.1.2.2, 7.2.2.1]
- SL103_29070: F-type H+-transporting ATPase subunit gamma [K02115]
- SL103_29075: F-type H+/Na+-transporting ATPase subunit alpha [K02111; EC 7.1.2.2, 7.2.2.1]
- SL103_29080: F-type H+-transporting ATPase subunit delta [K02113]
- SL103_29085: F-type H+-transporting ATPase subunit b [K02109]
- SL103_29090: F-type H+-transporting ATPase subunit c [K02110]
- SL103_29095: F-type H+-transporting ATPase subunit a [K02108]
- SL103_32600: polyphosphate kinase [K00937; EC 2.7.4.1]
- SL103_32880: cytochrome bd ubiquinol oxidase subunit II [K00426; EC 7.1.1.7]
- SL103_32885: cytochrome bd ubiquinol oxidase subunit I [K00425; EC 7.1.1.7]
- SL103_33425: inorganic pyrophosphatase [K01507; EC 3.6.1.1]
- SL103_35315: cytochrome bd ubiquinol oxidase subunit II [K00426; EC 7.1.1.7]
- SL103_35320: cytochrome bd ubiquinol oxidase subunit I [K00425; EC 7.1.1.7]

Compounds on the reference map, across all species:
H2O; ATP; NAD+; NADH; Oxygen; ADP; Orthophosphate; Diphosphate; Succinate; H+; Fumarate; Triphosphate

Modules complete in this genome:
- NADH:quinone oxidoreductase, prokaryotes (M00144)
- Succinate dehydrogenase, prokaryotes (M00149)
- Cytochrome bc1 complex respiratory unit (M00151)
- Cytochrome c oxidase, prokaryotes (M00155)
- F-type ATPase, prokaryotes and chloroplasts (M00157)
